Folate metabolism in Listeria monocytogenes
Subsystem of Listeria_monocytogenes_4a_L99 (opencobra/cobratoolbox), a genome-scale metabolic model of Listeria monocytogenes. It holds 21 reactions and 14 genes.

1. 4-amino-4-deoxychorismate synthase (ADCS), EC 2.6.1.85
   chorismate + L-glutamine → L-glutamate(1-) + 4-amino-4-deoxychorismate  (cytosol)
   Genes: 565047.3.peg.2849 or (565047.3.peg.2848 or 565047.3.peg.1715) or 565047.3.peg.1715

2. 4-aminobenzoate synthase (ADCL), EC 4.1.3.38
   4-amino-4-deoxychorismate → H+ + pyruvate + 4-Aminobenzoate  (cytosol)
   Genes: 565047.3.peg.2849

3. dihydropteroate synthase (DHPS)
   4-Aminobenzoate + 2-Amino-4-hydroxy-6-hydroxymethyl-7,8-dihydropteridine → H2O + Dihydropteroate  (cytosol)
   Genes: 565047.3.peg.241

4. dihydrofolate synthase (DHFS), EC 6.3.2.12, 6.3.2.17
   ATP + L-glutamate(1-) + Dihydropteroate → H+ + phosphate + ADP + 7,8-Dihydrofolate  (cytosol)
   Genes: 565047.3.peg.1629 and 565047.3.peg.1629

5. dihydrofolate reductase (DHFOR2)
   NADP+ + 7,8-Dihydrofolate ⇌ NADPH + Folate  (cytosol)
   Genes: 565047.3.peg.2606 or 565047.3.peg.1956

6. dihydrofolate reductase (DHFR), EC 1.5.1.3
   H+ + NADPH + 7,8-Dihydrofolate ⇌ NADP+ + 5,6,7,8-Tetrahydrofolate  (cytosol)
   Genes: 565047.3.peg.2606 or 565047.3.peg.1956

7. TetrahydrofolateL-glutamate gamma-ligase (ADP-forming) (FPGS_tm), EC 6.3.2.17
   ATP + L-glutamate(1-) + 5,6,7,8-Tetrahydrofolate → H+ + phosphate + ADP + Tetrahydrofolyl-[Glu](2)  (cytosol)
   Genes: 565047.3.peg.1629 and 565047.3.peg.1629

8. Formate-tetrahydrofolate ligase (FTHFL)
   ATP + 5,6,7,8-Tetrahydrofolate + Formate → phosphate + ADP + 10-Formyltetrahydrofolate  (cytosol)
   Genes: 565047.3.peg.1959

9. folylpolyglutamate synthetase (10fthf) (FPGS7)
   ATP + 4 L-glutamate(1-) + 10-Formyltetrahydrofolate → 3 H2O + H+ + phosphate + ADP + 10-formyltetrahydrofolate-[Glu](5)  (cytosol)
   Genes: 565047.3.peg.1629 and 565047.3.peg.1629

10. methenyltetrahydrofolate cyclohydrolase (MTHFC), EC 1.5.1.15, 3.5.4.9
   H2O + 5,10-Methenyltetrahydrofolate ⇌ H+ + 10-Formyltetrahydrofolate  (cytosol)
   Genes: (565047.3.peg.1436 and 565047.3.peg.1436) or 565047.3.peg.1959

11. dihydropteroate synthase (FOLD3), EC 2.5.1.15
   4-Aminobenzoate + 2-Amino-4-hydroxy-6-hydroxymethyl-7,8-dihydropteridine diphosphate → Diphosphate + Dihydropteroate  (cytosol)
   Genes: 565047.3.peg.241

12. dihydroneopterin aldolase (DHNPA)
   Dihydroneopterin → 2-Amino-4-hydroxy-6-hydroxymethyl-7,8-dihydropteridine + glycolaldehyde  (cytosol)
   Genes: 565047.3.peg.242

13. 2-amino-4-hydroxy-6-hydroxymethyldihydropteridine diphosphokinase (HPPK)
   ATP + 2-Amino-4-hydroxy-6-hydroxymethyl-7,8-dihydropteridine → H+ + AMP + 2-Amino-4-hydroxy-6-hydroxymethyl-7,8-dihydropteridine diphosphate  (cytosol)
   Genes: 565047.3.peg.243

14. 5-formethyltetrahydrofolate cyclo-ligase (FTHFCL), EC 6.3.3.2
   ATP + 5-formyltetrahydrofolate(2-) → phosphate + ADP + 5,10-Methenyltetrahydrofolate  (cytosol)
   Genes: 565047.3.peg.1412

15. methylenetetrahydrofolate dehydrogenase (NADP) (MTHFD), EC 1.5.1.5
   NADP+ + 5,10-Methylenetetrahydrofolate ⇌ NADPH + 5,10-Methenyltetrahydrofolate  (cytosol)
   Genes: 565047.3.peg.1436 and 565047.3.peg.1436

16. methylenetetrahydrofolate reductase NADPH2 (METFR)
   NADP+ + 5-Methyltetrahydrofolate ⇌ 2 H+ + NADPH + 5,10-Methylenetetrahydrofolate  (cytosol)
   Genes: 565047.3.peg.1757

17. 5-methyltetrahydrofolate:NAD+ oxidoreductase One carbon pool by folate / Methane metabolism EC:1.5.1.20 (r0792)
   NAD+ + 5-Methyltetrahydrofolate ⇌ 2 H+ + NADH + 5,10-Methylenetetrahydrofolate  (cytosol)
   Genes: 565047.3.peg.1757

18. GTP 7,8-8,9-dihydrolase Folate biosynthesis EC:3.5.4.16 (r0120)
   H2O + GTP → Formamidopyrimidine nucleoside triphosphate  (cytosol)
   Genes: 565047.3.peg.2016

19. Formamidopyrimidine nucleoside triphosphate 7,8-8,9-dihydrolase Folate biosynthesis EC:3.5.4.16 (r0775)
   H2O + Formamidopyrimidine nucleoside triphosphate → H+ + Formate + 2,5-Diaminopyrimidine nucleoside triphosphate  (cytosol)
   Genes: 565047.3.peg.2016

20. GTP 7,8-8,9-dihydrolase Folate biosynthesis EC:3.5.4.16 (r0777)
   2,5-Diaminopyrimidine nucleoside triphosphate → 2,5-Diamino-6-(5-triphosphoryl-3,4-trihydroxy-2-oxopentyl)- amino-4-oxopyrimidine  (cytosol)
   Genes: 565047.3.peg.2016

21. 2-Amino-4-hydroxy-6-(erythro-1,2,3-trihydroxypropyl) dihydropteridine triphosphate 7,8-8,9-dihydrolase Folate biosynthesis EC:3.5.4.16 (r0708)
   H2O + 7,8-dihydroneopterin 3'-triphosphate(4-) → 2,5-Diamino-6-(5-triphosphoryl-3,4-trihydroxy-2-oxopentyl)- amino-4-oxopyrimidine  (cytosol)
   Genes: 565047.3.peg.2016